Organism: Homo sapiens
Category: Metabolic

Description:
A triglyceride (TG, triacylglycerol, TAG, or triacylglyceride) is an ester derived from glycerol and three fatty acids. Triglycerides are the main constituents of body fat in humans and other animals, as well as vegetable fat. They are also present in the blood to enable the bidirectional transference of adipose fat and blood glucose from the liver, and are a major component of human skin oils. (Wikipedia) De novo biosynthesis of triglycerides is also known as the phosphatidic acid pathway, and it is mainly associated with the liver and adipose tissue. All membrane-localized enzymes are coloured dark green in the image. First, dihydroxyacetone phosphate (or glycerone phosphate) from glycolysis is used by the cytosolic enzyme glycerol-3-phosphate dehydrogenase [NAD(+)] to synthesize sn-glycerol 3-phosphate. Second, the mitochondrial outer membrane enzyme glycerol-3-phosphate acyltransferase esterifies an acyl-group to the sn-1 position of sn-glycerol 3-phosphate to form 1-acyl-sn-glycerol 3-phosphate (lysophosphatidic acid or LPA). The next three steps are localized to the endoplasmic reticulum membrane. The enzyme 1-acyl-sn-glycerol-3-phosphate acyltransferase converts LPA into phosphatidic acid (1,2-diacyl-sn-glycerol 3-phosphate) by esterifying an acyl-group to the sn-2 position of the glycerol backbone. Next, magnesium-dependent phosphatidate phosphatase catalyzes the conversion of phosphatidic acid into diacylglycerol. Last, the enzyme diacylglycerol O-acyltransferase synthesizes triacylglycerol from diacylglycerol and a fatty acyl-CoA.

Reactions:
1. NADH + Dihydroxyacetone phosphate + Hydrogen Ion => NAD + Glycerol 3-phosphate; catalyst: Glycerol-3-phosphate dehydrogenase [NAD(+)], cytoplasmic (GPD1)
2. Heneicosanoyl-CoA + Glycerol 3-phosphate => Coenzyme A + LPA(21:0/0:0); catalyst: Glycerol-3-phosphate acyltransferase 1, mitochondrial (GPAM)
3. LPA(21:0/0:0) + Pentadecanoyl-CoA => Coenzyme A + PA(21:0/15:0); catalyst: 1-acyl-sn-glycerol-3-phosphate acyltransferase alpha (AGPAT1)
4. Water + PA(21:0/15:0) => DG(21:0/15:0/0:0) + Phosphate; catalyst: Phosphatidate phosphatase LPIN1 (LPIN1)
5. DG(21:0/15:0/0:0) + Isotetradecanoyl-CoA => Coenzyme A + TG(21:0/15:0/i-14:0); catalyst: Diacylglycerol O-acyltransferase 1 (DGAT1)

Linked pathways:
Glycolysis via Dihydroxyacetone phosphate

Proteins:
Glycerol-3-phosphate acyltransferase 1, mitochondrial (GPAM, Q9HCL2); Glycerol-3-phosphate dehydrogenase [NAD(+)], cytoplasmic (GPD1, P21695); 1-acyl-sn-glycerol-3-phosphate acyltransferase alpha (AGPAT1, Q99943); Diacylglycerol O-acyltransferase 1 (DGAT1, O75907); Phosphatidate phosphatase LPIN1 (LPIN1, Q14693)

Metabolites:
Coenzyme A; DG(21:0/15:0/0:0); Dihydroxyacetone phosphate; Glycerol 3-phosphate; Heneicosanoyl-CoA; Hydrogen Ion; Isotetradecanoyl-CoA; LPA(21:0/0:0); NAD; NADH; PA(21:0/15:0); Pentadecanoyl-CoA; Phosphate; TG(21:0/15:0/i-14:0); Water

References:
PMID 18238778, PMID 21873652, PMID 16214399, PMID 8944226, PMID 24549054, PMID 7772607, PMID 14702039, PMID 17974005

Pathway: De Novo Triacylglycerol Biosynthesis TG(21:0/15:0/i-14:0) (SMP0035372, PW036274)